Biotin metabolism in Helicobacter pylori Hp P 28b
Subsystem of AGORA2 Helicobacter pylori Hp P 28b, a genome-scale metabolic model of Helicobacter pylori Hp P 28b, version 2.01. It holds 8 reactions and 8 genes.
Reactions are grouped by the subsystem they have in other AGORA2 strains.

- L-alanine + H+ + Pimeloyl-CoA ⇌ 8-Amino-7-oxononanoate + CO2 + CoA in the cytoplasm. 8-amino-7-oxononanoate synthase (EC 2.3.1.47), no gene assigned.
- 8-Amino-7-oxononanoate + S-Adenosyl-L-methionine ⇌ S-Adenosyl-4-methylthio-2-oxobutanoate + 7,8-Diaminononanoate in the cytoplasm. adenosylmethionine-8-amino-7-oxononanoate transaminase (EC 2.6.1.62), encoded by 992114.3.1042.peg.
- ATP + CO2 + 7,8-Diaminononanoate → ADP + Dethiobiotin + 3 H+ + phosphate in the cytoplasm. dethiobiotin synthase (EC 6.3.3.3), encoded by 992114.3.22.peg.
- S-Adenosyl-L-methionine + Dethiobiotin + Sulfur → Biotin + 5-Deoxyadenosine + H+ + L-methionine in the cytoplasm. Biotin synthase (EC 2.8.1.6), encoded by 992114.3.1482.peg.
- d-biotin d-sulfoxide + H+ + NADH → Biotin + H2O + NAD+ in the cytoplasm. Biotin sulfoxide reductase (EC 1.-.-.-), encoded by AYS38_RS03575 or WP_000028245.1.
- d-biotin d-sulfoxide + H+ + NADPH → Biotin + H2O + NADP+ in the cytoplasm. Biotin sulfoxide reductase (EC 1.-.-.-), encoded by WP_000028245.1 or AYS38_RS03575.
- Holocarboxylase (biotin covalent bound to Lys residue of apoC) + ATP + Bicarbonate → ADP + Carboxybiotin-carboxyl-carrier protein + H+ + phosphate in the cytoplasm. biotin-carboxyl-carrier-protein:carbon-dioxide ligase (ADP-forming), encoded by AYS38_RS03395 and unknown genes and AYS38_RS03390.
- S-Adenosyl-L-methionine + Malonyl-CoA → S-Adenosyl-L-homocysteine + Malonyl-CoA methyl ester in the cytoplasm. Malonyl-CoA methyltransferase BioC (EC 2.1.1.197), encoded by 992114.3.1257_2.peg.

Genes: 992114.3.1042.peg, AYS38_RS03575, WP_000028245.1, AYS38_RS03395, AYS38_RS03390, 992114.3.1482.peg, 992114.3.22.peg, 992114.3.1257_2.peg